Sterol Biosynthesis in an organism or community that the file does not name
Subsystem of SRR9222246.asm1 (Gibbons-Lab/2021_microbiome_course_data), a genome-scale metabolic model of an organism or community that the file does not name. It holds 7 reactions and 4 genes.
The model file names no subsystems; reactions are grouped by the subsystem or pathway that their identifiers have in BiGG, VMH, KEGG or MetaCyc, so a group may be only a fragment of its pathway.

- CoA + R Mevalonate + 2 NADP+ ⇌ 2 H+ + Hydroxymethylglutaryl CoA + 2 NADPH in the cytosol. Hydroxymethylglutaryl CoA reductase (EC 1.1.1.34), encoded by k141_45_20. MetaNetX MNXR100659.
- ATP + R Mevalonate → R 5 Phosphomevalonate + ADP + H+ in the cytosol. Mevalonate kinase  atp (EC 2.7.1.36), encoded by k141_45_2. Rhea 17065, 17066; KEGG R02245; MetaNetX MNXR101495.
- R 5 Phosphomevalonate + ATP → R 5 Diphosphomevalonate + ADP in the cytosol. Phosphomevalonate kinase (EC 2.7.4.2), encoded by k141_45_4. Rhea 16341, 16342; KEGG R03245; MetaNetX MNXR103043.
- R 5 Diphosphomevalonate + ATP → ADP + CO2 + Isopentenyl diphosphate + Phosphate in the cytosol. Diphosphomevalonate decarboxylase (EC 4.1.1.33), encoded by k141_45_3. Rhea 23732, 23733; KEGG R01121; MetaNetX MNXR97776.
- CTP + R Mevalonate → R 5 Phosphomevalonate + CDP + H+ in the cytosol. Mevalonate kinase  ctp (EC 2.7.1.36), encoded by k141_45_2. MetaNetX MNXR101496.
- GTP + R Mevalonate → R 5 Phosphomevalonate + GDP + H+ in the cytosol. Mevalonate kinase  gtp (EC 2.7.1.36), encoded by k141_45_2. MetaNetX MNXR101497.
- R Mevalonate + UTP → R 5 Phosphomevalonate + H+ + UDP in the cytosol. Mevalonate kinase  utp (EC 2.7.1.36), encoded by k141_45_2. MetaNetX MNXR101498.

Genes: k141_45_3, k141_45_20, k141_45_2, k141_45_4